metaCyc (sthiele/pyasp): colanic acid building blocks biosynthesis
Organism: an organism or community that the file does not name
9 reactions.
The model file names no subsystems; reactions are grouped by the subsystem or pathway that their identifiers have in BiGG, VMH, KEGG or MetaCyc, so a group may be only a fragment of its pathway.

reaction | equation | compartment | EC | gene rule | PMID
GDPMANDEHYDRA-RXN: GDPmannose 4,6-hydro-lyase | GDP-alpha-D-mannose: C16H23N5O16P2 ⇌ GDP-4-dehydro-6-deoxy-D-mannose: C16H21N5O15P2 + H2O: H2O | CCO-CYTOSOL | - | - | -
FCLEPIM-RXN: rxn04865 | GDP-4-dehydro-6-deoxy-D-mannose: C16H21N5O15P2 ⇌ GDP-4-dehydro-6-L-deoxygalactose: C16H21N5O15P2 | CCO-CYTOSOL | - | - | -
FCLREDUCT-RXN | H+: H + GDP-4-dehydro-6-L-deoxygalactose: C16H21N5O15P2 + NADPH: C21H26N7O17P3 ⇌ GDP-L-fucose: C16H23N5O15P2 + NADP+: C21H25N7O17P3 | CCO-CYTOSOL | - | - | -
UGD-RXN: UDPglucose:NAD+ oxidoreductase | UDP-D-glucose: C15H24N2O17P2 + H2O: H2O + 2 NAD+: C21H26N7O14P2 ⇌ 3 H+: H + UDP-D-glucuronate: C15H19N2O18P2 + 2 NADH: C21H27N7O14P2 | CCO-CYTOSOL | - | - | -
GLUC1PURIDYLTRANS-RXN: UTP:alpha-D-glucose-1-phosphate uridylyltransferase | H+: H + alpha-D-glucose 1-phosphate: C6H11O9P + UTP: C9H11N2O15P3 ⇌ UDP-D-glucose: C15H24N2O17P2 + diphosphate: HO7P2 | CCO-CYTOSOL | - | - | -
UDPGLUCEPIM-RXN: UDPglucose 4-epimerase | UDP-D-glucose: C15H24N2O17P2 ⇌ UDP-D-galactose: C15H22N2O17P2 | CCO-CYTOSOL | - | - | -
PHOSMANMUT-RXN: D-Mannose 6-phosphate 1,6-phosphomutase | alpha-D-mannose 1-phosphate: C6H11O9P ⇌ D-mannose 6-phosphate: C6H11O9P | CCO-CYTOSOL | - | - | -
MANNPISOM-RXN: D-mannose-6-phosphate aldose-ketose-isomerase | D-mannose 6-phosphate: C6H11O9P ⇌ D-fructose-6-phosphate: C6H11O9P | CCO-CYTOSOL | - | - | -
PHOSPHOGLUCMUT-RXN: alpha-D-Glucose 1-phosphate 1,6-phosphomutase | alpha-D-glucose 1-phosphate: C6H11O9P ⇌ alpha-D-glucose 6-phosphate: C6H11O9P | CCO-CYTOSOL | - | - | -